Pathway: Nicotinate and nicotinamide metabolism - Azoarcus olearius DQS-4
KEGG pathway aoa00760
Organism: Azoarcus olearius DQS-4 (Prokaryotes > Bacteria > Betaproteobacteria > Azoarcus)
The steps and any description are KEGG's general ones. This genome's genes are matched to them by orthology.
Class: Metabolism > Metabolism of cofactors and vitamins

NAD biosynthesis, aspartate => quinolinate => NAD (module M00115, complete in this genome):
Step 1: L-Aspartate => Iminoaspartate. L-Aspartate + Oxygen <=> Iminoaspartate + Hydrogen peroxide (R00481, EC 1.4.3.16). Catalysed by L-aspartate oxidase: dqs_1754.
Step 2: Iminoaspartate => Quinolinate. Quinolinate + 2 H2O + Orthophosphate <=> Iminoaspartate + Glycerone phosphate (R04292, EC 2.5.1.72). Catalysed by quinolinate synthase: dqs_0815.
Step 3: Quinolinate => Nicotinate D-ribonucleotide. Nicotinate D-ribonucleotide + Diphosphate + CO2 <=> Quinolinate + 5-Phospho-alpha-D-ribose 1-diphosphate (R03348, EC 2.4.2.19). Catalysed by nicotinate-nucleotide pyrophosphorylase (carboxylating): dqs_2208.
Step 4: Nicotinate D-ribonucleotide <=> Deamino-NAD+. ATP + Nicotinate D-ribonucleotide <=> Diphosphate + Deamino-NAD+ (R03005, EC 2.7.7.18). Catalysed by nicotinate-nucleotide adenylyltransferase: dqs_3750.
Step 5: Deamino-NAD+ => NAD+. ATP + Deamino-NAD+ + L-Glutamine + H2O <=> AMP + Diphosphate + NAD+ + L-Glutamate (R00257, EC 6.3.5.1). Catalysed by NAD+ synthase (glutamine-hydrolysing): dqs_1482.

Further reactions:
- Succinate semialdehyde => Succinate. Succinate semialdehyde + NAD+ + H2O <=> Succinate + NADH + H+ (R00713, EC 1.2.1.16). Catalysed by succinate-semialdehyde dehydrogenase / glutarate-semialdehyde dehydrogenase: dqs_0236, dqs_2075.
- Succinate semialdehyde => Succinate. Succinate semialdehyde + NADP+ + H2O <=> Succinate + NADPH + H+ (R00714, EC 1.2.1.16, 1.2.1.79). Catalysed by succinate-semialdehyde dehydrogenase / glutarate-semialdehyde dehydrogenase: dqs_0236, dqs_2075.
- Nicotinate D-ribonucleotide => Nicotinate D-ribonucleoside. Nicotinate D-ribonucleotide + H2O <=> Nicotinate D-ribonucleoside + Orthophosphate (R03346, EC 3.1.3.5). Catalysed by 5'-nucleotidase: dqs_1606; 5'/3'-nucleotidase: dqs_1197.
- Nicotinamide D-ribonucleotide <=> NAD+. ATP + Nicotinamide D-ribonucleotide <=> Diphosphate + NAD+ (R00137, EC 2.7.7.18). Catalysed by nicotinate-nucleotide adenylyltransferase: dqs_3750.
- NAD+ => NADP+. ATP + NAD+ <=> ADP + NADP+ (R00104, EC 2.7.1.23). Catalysed by NAD+ kinase: dqs_2741.
- NAD+ => Nicotinamide. NAD+ + Histone N6-acetyl-L-lysine + H2O <=> Nicotinamide + Histone-L-lysine + O-Acetyl-ADP-ribose + H+ (R10633, EC 2.3.1.286). Catalysed by NAD-dependent protein deacetylase/lipoamidase: dqs_3805.
- NAD+ => Nicotinamide. NAD+ + Protein N6-acetyl-L-lysine + H2O <=> Nicotinamide + Protein lysine + O-Acetyl-ADP-ribose + H+ (R10634, EC 2.3.1.286). Catalysed by NAD-dependent protein deacetylase/lipoamidase: dqs_3805.
- NAD+ <=> NADP+. NADPH + NAD+ + H+ <=> NADP+ + NADH + H+ (R13176, EC 7.1.1.1). Catalysed by proton-translocating NAD(P)+ transhydrogenase subunit alpha: dqs_1104, dqs_1105; proton-translocating NAD(P)+ transhydrogenase subunit beta: dqs_1106.
- Nicotinamide D-ribonucleotide => Nicotinate D-ribonucleotide. Nicotinamide D-ribonucleotide + H2O <=> Nicotinate D-ribonucleotide + Ammonia (R02322, EC 3.5.1.42). Catalysed by nicotinamide-nucleotide amidase: dqs_0518, dqs_1973.
- Nicotinamide D-ribonucleotide => Nicotinamide-beta-riboside. Nicotinamide D-ribonucleotide + H2O <=> Nicotinamide-beta-riboside + Orthophosphate (R02323, EC 3.1.3.5). Catalysed by 5'-nucleotidase: dqs_1606; 5'/3'-nucleotidase: dqs_1197.

Modules complete in this genome:
- NAD biosynthesis, aspartate => quinolinate => NAD (M00115)
